Metabolic pathways - Citrifermentans bremense (part 4 of 6)
KEGG pathway gbn01100
Organism: Citrifermentans bremense (Prokaryotes > Bacteria > Thermodesulfobacteriota > Citrifermentans)
The steps and any description are KEGG's general ones. This genome's genes are matched to them by orthology.

[Trehalose biosynthesis, D-glucose-1P => trehalose (module M00565, partly present)]
Step 4: Starch <=> Maltodextrin. Starch + n H2O <=> (n+1) Maltodextrin (R11261, EC 3.2.1.68). Catalysed by isoamylase: GEOBRER4_23620.
Step 5: Maltodextrin <=> 1-alpha-D-[(1->4)-alpha-D-Glucosyl](n-1)-alpha-D-glucopyranoside (R01824, EC 5.4.99.15). Catalysed by (1->4)-alpha-D-glucan 1-alpha-D-glucosylmutase: GEOBRER4_01190.
Step 6: 1-alpha-D-[(1->4)-alpha-D-Glucosyl](n-1)-alpha-D-glucopyranoside <=> alpha,alpha-Trehalose. 1-alpha-D-[(1->4)-alpha-D-Glucosyl](n-1)-alpha-D-glucopyranoside + H2O <=> alpha,alpha-Trehalose + Maltodextrin (R11256, EC 3.2.1.141). Catalysed by maltooligosyltrehalose trehalohydrolase: GEOBRER4_24800.

[Menaquinone biosynthesis, futalosine pathway (module M00930, partly present)]
Step 1: Chorismate <=> 3-[(1-Carboxyvinyl)oxy]benzoate. Chorismate <=> 3-[(1-Carboxyvinyl)oxy]benzoate + H2O (R10666, EC 4.2.1.151). Catalysed by chorismate dehydratase: mqnA (GEOBRER4_25810).
Step 2: 3-[(1-Carboxyvinyl)oxy]benzoate <=> 6-Amino-6-deoxyfutalosine. S-Adenosyl-L-methionine + 3-[(1-Carboxyvinyl)oxy]benzoate + H2O <=> 6-Amino-6-deoxyfutalosine + L-Methionine + HCO3- (R10667, EC 2.5.1.120). Catalysed by aminodeoxyfutalosine synthase: mqnC-2 (GEOBRER4_02290).
Step 3: 6-Amino-6-deoxyfutalosine <=> Futalosine. Reaction R10695. No gene is listed for this step.
Step 4: Futalosine <=> Dehypoxanthine futalosine. Futalosine + H2O <=> Dehypoxanthine futalosine + Hypoxanthine (R08587, EC 3.2.2.26). Catalysed by futalosine hydrolase: mqnB (GEOBRER4_06040).
Step 5: Dehypoxanthine futalosine <=> Cyclic dehypoxanthine futalosine. Dehypoxanthine futalosine + S-Adenosyl-L-methionine <=> Cyclic dehypoxanthine futalosine + 5'-Deoxyadenosine + L-Methionine (R08588, EC 1.21.98.1). Catalysed by cyclic dehypoxanthinyl futalosine synthase: mqnC-1 (GEOBRER4_02300).
Step 6: Cyclic dehypoxanthine futalosine <=> 1,4-Dihydroxy-6-naphthoate. Cyclic dehypoxanthine futalosine <=> 1,4-Dihydroxy-6-naphthoate + Glycerone (R08589, EC 4.1.99.29). Catalysed by 5,8-dihydroxy-2-naphthoate synthase: mqnD (GEOBRER4_06050).

[ADP-LDmanHep biosynthesis, sedoheptulose-7P => ADP-LDmanHep (module M00064, partly present)]
Step 1: Sedoheptulose 7-phosphate <=> D-glycero-beta-D-manno-Heptose 7-phosphate (R05645, EC 5.3.1.28). Catalysed by D-sedoheptulose 7-phosphate isomerase: gmhA (GEOBRER4_17120).
Step 2: D-glycero-beta-D-manno-Heptose 7-phosphate <=> D-glycero-beta-D-manno-Heptose 1,7-bisphosphate. ATP + D-glycero-beta-D-manno-Heptose 7-phosphate <=> ADP + D-glycero-beta-D-manno-Heptose 1,7-bisphosphate (R05646, EC 2.7.1.167). Catalysed by D-beta-D-heptose 7-phosphate kinase / D-beta-D-heptose 1-phosphate adenosyltransferase: hldE (GEOBRER4_32680).
Step 3: D-glycero-beta-D-manno-Heptose 1,7-bisphosphate <=> D-glycero-beta-D-manno-Heptose 1-phosphate. D-glycero-beta-D-manno-Heptose 1,7-bisphosphate + H2O <=> D-glycero-beta-D-manno-Heptose 1-phosphate + Orthophosphate (R05647, EC 3.1.3.82). Catalysed by D-glycero-D-manno-heptose 1,7-bisphosphate phosphatase: gmhB (GEOBRER4_17130).
Step 4: D-glycero-beta-D-manno-Heptose 1-phosphate <=> ADP-D-glycero-beta-D-manno-heptose. ATP + D-glycero-beta-D-manno-Heptose 1-phosphate <=> Diphosphate + ADP-D-glycero-beta-D-manno-heptose (R05644, EC 2.7.7.70). Catalysed by D-beta-D-heptose 7-phosphate kinase / D-beta-D-heptose 1-phosphate adenosyltransferase: hldE.
Step 5: ADP-D-glycero-beta-D-manno-heptose <=> ADP-L-glycero-beta-D-manno-heptose. Reaction R05176. No gene is listed for this step.

[Molybdenum cofactor biosynthesis, GTP => molybdenum cofactor (module M00880, partly present)]
Step 1: GTP <=> (8S)-3',8-Cyclo-7,8-dihydroguanosine 5'-triphosphate. GTP + S-Adenosyl-L-methionine + Reduced acceptor <=> (8S)-3',8-Cyclo-7,8-dihydroguanosine 5'-triphosphate + 5'-Deoxyadenosine + L-Methionine + Acceptor (R09394, EC 4.1.99.22). Catalysed by GTP 3',8-cyclase: moaA_1 (GEOBRER4_21250), moaA_2 (GEOBRER4_27730), moaA_3 (GEOBRER4_29860).
Step 2: (8S)-3',8-Cyclo-7,8-dihydroguanosine 5'-triphosphate <=> Precursor Z. (8S)-3',8-Cyclo-7,8-dihydroguanosine 5'-triphosphate + H2O <=> Precursor Z + Diphosphate (R11372, EC 4.6.1.17). Catalysed by cyclic pyranopterin monophosphate synthase: moaC_1 (GEOBRER4_21270), moaC_2 (GEOBRER4_27790).
Step 3: Precursor Z <=> Molybdopterin. Reaction R09395. No gene is listed for this step.
Step 4: Molybdopterin <=> Adenylated molybdopterin. ATP + Molybdopterin <=> Diphosphate + Adenylated molybdopterin (R09726, EC 2.7.7.75). Catalysed by molybdopterin adenylyltransferase: moaB (GEOBRER4_21280).
Step 5: Adenylated molybdopterin <=> Molybdoenzyme molybdenum cofactor. Adenylated molybdopterin + Molybdate <=> Molybdoenzyme molybdenum cofactor + AMP + H2O (R09735, EC 2.10.1.1). Catalysed by molybdopterin molybdotransferase: moeA_1 (GEOBRER4_20090), moeA_2 (GEOBRER4_21260), moeA_3 (GEOBRER4_27780).

[Tyrosine biosynthesis, chorismate => HPP => tyrosine (module M00025, partly present)]
Step 1: Chorismate <=> Prephenate (R01715, EC 5.4.99.5). Catalysed by chorismate mutase / prephenate dehydratase: pheA (GEOBRER4_09550).
Step 2: Prephenate <=> 3-(4-Hydroxyphenyl)pyruvate. Prephenate + NAD+ <=> 3-(4-Hydroxyphenyl)pyruvate + CO2 + NADH + H+ (R01728, EC 1.3.1.12). Catalysed by prephenate dehydrogenase: tyrA (GEOBRER4_09560).
Step 3: 3-(4-Hydroxyphenyl)pyruvate <=> L-Tyrosine. L-Tyrosine + 2-Oxoglutarate <=> 3-(4-Hydroxyphenyl)pyruvate + L-Glutamate (R00734, EC 2.6.1.9). Catalysed by histidinol-phosphate aminotransferase: hisC.

[C1-unit interconversion, prokaryotes (module M00140, partly present)]
Step 1: Tetrahydrofolate <=> 5,10-Methylenetetrahydrofolate. 5,10-Methylenetetrahydrofolate + Glycine + H2O <=> Tetrahydrofolate + L-Serine (R00945, EC 2.1.2.1). Catalysed by glycine hydroxymethyltransferase: glyA (GEOBRER4_11010).
Step 2: 5,10-Methylenetetrahydrofolate <=> 5,10-Methenyltetrahydrofolate. 5,10-Methylenetetrahydrofolate + NADP+ <=> 5,10-Methenyltetrahydrofolate + NADPH (R01220, EC 1.5.1.5). Catalysed by methylenetetrahydrofolate dehydrogenase (NADP+) / methenyltetrahydrofolate cyclohydrolase: folD1 (GEOBRER4_12770), folD2 (GEOBRER4_26480).
Step 3: 5,10-Methenyltetrahydrofolate <=> 10-Formyltetrahydrofolate. 5,10-Methenyltetrahydrofolate + H2O <=> 10-Formyltetrahydrofolate + H+ (R01655, EC 3.5.4.9). Catalysed by methylenetetrahydrofolate dehydrogenase (NADP+) / methenyltetrahydrofolate cyclohydrolase: folD1, folD2.
Step 4: 10-Formyltetrahydrofolate <=> Tetrahydrofolate. Reaction R00943. No gene is listed for this step.

[Biotin biosynthesis, pimeloyl-ACP/CoA => biotin (module M00123, partly present)]
Step 1: Pimeloyl-[acyl-carrier protein] <=> 8-Amino-7-oxononanoate. Reaction R10124. No gene is listed for this step.
Step 2: New starting compound: Pimeloyl-CoA <=> 8-Amino-7-oxononanoate. Reaction R03210. No gene is listed for this step.
Step 3: 8-Amino-7-oxononanoate <=> 7,8-Diaminononanoate. S-Adenosyl-L-methionine + 8-Amino-7-oxononanoate <=> S-Adenosyl-4-methylthio-2-oxobutanoate + 7,8-Diaminononanoate (R03231, EC 2.6.1.62). Catalysed by adenosylmethionine---8-amino-7-oxononanoate aminotransferase: bioA (GEOBRER4_18770).
Step 4: 7,8-Diaminononanoate <=> Dethiobiotin. ATP + 7,8-Diaminononanoate + CO2 <=> ADP + Orthophosphate + Dethiobiotin (R03182, EC 6.3.3.3). Catalysed by dethiobiotin synthetase: bioD (GEOBRER4_18780).
Step 5: Dethiobiotin <=> Biotin. Dethiobiotin + Sulfur donor + 2 S-Adenosyl-L-methionine + 2 e- + 2 H+ <=> Biotin + 2 L-Methionine + 2 5'-Deoxyadenosine (R01078, EC 2.8.1.6). Catalysed by biotin synthase: bioB (GEOBRER4_18790).

[Isoleucine biosynthesis, pyruvate => 2-oxobutanoate (module M00535, partly present)]
Step 1: Pyruvate <=> (R)-2-Methylmalate. Reaction R07399. No gene is listed for this step.
Step 2: (R)-2-Methylmalate <=> 2-Methylmaleate. (R)-2-Methylmalate <=> 2-Methylmaleate + H2O (R03896, EC 4.2.1.35). Catalysed by 3-isopropylmalate/(R)-2-methylmalate dehydratase large subunit: leuC; 3-isopropylmalate/(R)-2-methylmalate dehydratase small subunit: leuD.
Step 3: 2-Methylmaleate <=> D-erythro-3-Methylmalate. 2-Methylmaleate + H2O <=> D-erythro-3-Methylmalate (R03898, EC 4.2.1.35). Catalysed by 3-isopropylmalate/(R)-2-methylmalate dehydratase large subunit: leuC; 3-isopropylmalate/(R)-2-methylmalate dehydratase small subunit: leuD.
Step 4: D-erythro-3-Methylmalate <=> 2-Oxobutanoate. 2-Oxobutanoate + CO2 + NADH + H+ <=> D-erythro-3-Methylmalate + NAD+ (R00994, EC 1.1.1.85). Catalysed by 3-isopropylmalate dehydrogenase: leuB.

[Thiamine salvage pathway, HMP/HET => TMP (module M00899, partly present)]
Step 1: 5-(2-Hydroxyethyl)-4-methylthiazole <=> 4-Methyl-5-(2-phosphooxyethyl)thiazole. Reaction R04448. No gene is listed for this step.
Step 2: New starting compound: 4-Amino-5-hydroxymethyl-2-methylpyrimidine <=> 4-Amino-2-methyl-5-(phosphooxymethyl)pyrimidine. ATP + 4-Amino-5-hydroxymethyl-2-methylpyrimidine <=> ADP + 4-Amino-2-methyl-5-(phosphooxymethyl)pyrimidine (R03471, EC 2.7.1.49). Catalysed by hydroxymethylpyrimidine kinase / phosphomethylpyrimidine kinase / thiamine-phosphate diphosphorylase: thiDE.
Step 3: 4-Amino-2-methyl-5-(phosphooxymethyl)pyrimidine <=> 4-Amino-5-hydroxymethyl-2-methylpyrimidine diphosphate. Reaction R04509 (thiDE), as in step 7 of module M00127.
Step 4: 4-Amino-5-hydroxymethyl-2-methylpyrimidine diphosphate + 4-Methyl-5-(2-phosphooxyethyl)thiazole <=> Thiamin monophosphate. 4-Amino-5-hydroxymethyl-2-methylpyrimidine diphosphate + 4-Methyl-5-(2-phosphooxyethyl)thiazole <=> Diphosphate + Thiamin monophosphate (R03223, EC 2.5.1.3). Catalysed by thiamine-phosphate pyrophosphorylase: thiE; hydroxymethylpyrimidine kinase / phosphomethylpyrimidine kinase / thiamine-phosphate diphosphorylase: thiDE.

[Methionine degradation (module M00035, partly present)]
Step 1: L-Methionine <=> S-Adenosyl-L-methionine. Orthophosphate + Diphosphate + S-Adenosyl-L-methionine <=> ATP + L-Methionine + H2O (R00177, EC 2.5.1.6). Catalysed by S-adenosylmethionine synthetase: metK-2 (GEOBRER4_09320), metK (GEOBRER4_27850).
Step 2: S-Adenosyl-L-methionine <=> S-Adenosyl-L-homocysteine. Reaction R04858. No gene is listed for this step.
Step 3: S-Adenosyl-L-homocysteine <=> L-Homocysteine. S-Adenosyl-L-homocysteine + H2O <=> Adenosine + L-Homocysteine (R00192, EC 3.13.2.1). Catalysed by adenosylhomocysteinase: ahcY (GEOBRER4_27800).
Step 4: L-Serine + L-Homocysteine <=> L-Cystathionine. Reaction R01290. No gene is listed for this step.

[dTDP-D-angolosamine biosynthesis (module M00803, partly present)]
Step 1: dTDP-4-oxo-6-deoxy-D-glucose <=> dTDP-3,4-dioxo-2,6-dideoxy-D-glucose. dTDP-4-oxo-6-deoxy-D-glucose <=> dTDP-3,4-dioxo-2,6-dideoxy-D-glucose + H2O (R05518, EC 4.2.1.159). Catalysed by dTDP-4-dehydro-6-deoxy-alpha-D-glucopyranose 2,3-dehydratase: GEOBRER4_09090.
Step 2: dTDP-3,4-dioxo-2,6-dideoxy-D-glucose <=> dTDP-3-oxo-2,6-dideoxy-D-glucose. Reaction R08927. No gene is listed for this step.
Step 3: dTDP-3-oxo-2,6-dideoxy-D-glucose <=> dTDP-2,6-dideoxy-D-kanosamine (R08928). Catalysed by dTDP-3-amino-2,3,6-trideoxy-4-keto-D-glucose/dTDP-3-amino-3,4,6-trideoxy-alpha-D-glucose/dTDP-2,6-dideoxy-D-kanosamine transaminase: GEOBRER4_09100.
Step 4: dTDP-2,6-dideoxy-D-kanosamine <=> dTDP-D-angolosamine. Reaction R08929. No gene is listed for this step.

[Guanine ribonucleotide degradation, GMP => Urate (module M00959, partly present)]
Step 1: GMP <=> Guanosine. GMP + H2O <=> Guanosine + Orthophosphate (R01227, EC 3.1.3.5). Catalysed by 5'/3'-nucleotidase: surE (GEOBRER4_15730).
Step 2: Guanosine <=> Guanine. Guanosine + Orthophosphate <=> Guanine + alpha-D-Ribose 1-phosphate (R02147, EC 2.4.2.1). Catalysed by purine/pyrimidine-nucleoside phosphorylase: GEOBRER4_11300.
Step 3: Guanine <=> Xanthine. Reaction R01676. No gene is listed for this step.
Step 4: Xanthine <=> Urate. Reaction R02103 or R02107. No gene is listed for this step.

[GDP-DDmanHep biosynthesis, sedoheptulose-7P => GDP-DDmanHep (module M01028, partly present)]
Step 1: Sedoheptulose 7-phosphate <=> D-glycero-alpha-D-manno-Heptose 7-phosphate (R09769, EC 5.3.1.28). Catalysed by D-sedoheptulose 7-phosphate isomerase: gmhA.
Step 2: D-glycero-alpha-D-manno-Heptose 7-phosphate <=> D-glycero-alpha-D-manno-Heptose 1,7-bisphosphate. Reaction R09770. No gene is listed for this step.
Step 3: D-glycero-alpha-D-manno-Heptose 1,7-bisphosphate <=> D-glycero-alpha-D-manno-Heptose 1-phosphate. D-glycero-alpha-D-manno-Heptose 1,7-bisphosphate + H2O <=> D-glycero-alpha-D-manno-Heptose 1-phosphate + Orthophosphate (R09771, EC 3.1.3.83). Catalysed by D-glycero-D-manno-heptose 1,7-bisphosphate phosphatase: gmhB.
Step 4: D-glycero-alpha-D-manno-Heptose 1-phosphate <=> GDP-D-glycero-alpha-D-manno-heptose. Reaction R09772. No gene is listed for this step.

[UDP-GalNAcA biosynthesis, UDP-GlcNAc => UDP-GalNAcA (module M01036, partly present)]
Step 1: UDP-N-acetyl-alpha-D-glucosamine <=> UDP-N-acetyl-2-amino-2-deoxy-D-glucuronate. UDP-N-acetyl-alpha-D-glucosamine + 2 NAD+ + H2O <=> UDP-N-acetyl-2-amino-2-deoxy-D-glucuronate + 2 NADH + 2 H+ (R00421, EC 1.1.1.136). Catalysed by UDP-N-acetyl-D-glucosamine/UDP-N-acetyl-D-galactosamine dehydrogenase: capL_1 (GEOBRER4_23710), capL_2 (GEOBRER4_24230), capL_3 (GEOBRER4_25290).
Step 2: UDP-N-acetyl-2-amino-2-deoxy-D-glucuronate <=> UDP-N-acetyl-D-galactosaminuronic acid. Reaction R08706. No gene is listed for this step.
Step 3: From the substrate of step 1: UDP-N-acetyl-alpha-D-glucosamine <=> UDP-N-acetyl-D-galactosamine. Reaction R00418. No gene is listed for this step.
Step 4: UDP-N-acetyl-D-galactosamine <=> UDP-N-acetyl-D-galactosaminuronic acid. UDP-N-acetyl-D-galactosamine + 2 NAD+ + H2O <=> UDP-N-acetyl-D-galactosaminuronic acid + 2 NADH + 2 H+ (R06894, EC 1.1.1.-). Catalysed by UDP-N-acetyl-D-glucosamine/UDP-N-acetyl-D-galactosamine dehydrogenase: capL_1, capL_2, capL_3.

[Further reactions]
- Hexanoyl-CoA <=> trans-Hex-2-enoyl-CoA. Hexanoyl-CoA + FAD <=> trans-Hex-2-enoyl-CoA + FADH2 (R04751, EC 1.3.8.1). Catalysed by butyryl-CoA dehydrogenase: bcd (GEOBRER4_13910).
- 3-Oxohexanoyl-CoA <=> Butanoyl-CoA + Acetyl-CoA. Acetyl-CoA + Butanoyl-CoA <=> CoA + 3-Oxohexanoyl-CoA (R01177, EC 2.3.1.9). Catalysed by acetyl-CoA C-acetyltransferase: thlA_1 (GEOBRER4_13880), thlA_2 (GEOBRER4_29630).
- Butanoyl-CoA <=> Crotonoyl-CoA. Butanoyl-CoA + FAD <=> FADH2 + Crotonoyl-CoA (R01175, EC 1.3.8.1). Catalysed by butyryl-CoA dehydrogenase: bcd.
- Acetoacetyl-CoA <=> Acetyl-CoA. 2 Acetyl-CoA <=> CoA + Acetoacetyl-CoA (R00238, EC 2.3.1.9). Catalysed by acetyl-CoA C-acetyltransferase: thlA_1, thlA_2.
- (S)-Methylmalonyl-CoA <=> (R)-Methylmalonyl-CoA. (R)-Methylmalonyl-CoA <=> (S)-Methylmalonyl-CoA (R02765, EC 5.1.99.1). Catalysed by methylmalonyl-CoA/ethylmalonyl-CoA epimerase: mceE (GEOBRER4_05640).
- (R)-Methylmalonyl-CoA <=> Succinyl-CoA (R00833, EC 5.4.99.2). Catalysed by methylmalonyl-CoA mutase, N-terminal domain: GEOBRER4_05650.
- Succinate semialdehyde <=> 4-Hydroxybutanoic acid. 4-Hydroxybutanoic acid + NADP+ <=> Succinate semialdehyde + H+ + NADPH (R09281, EC 1.1.1.-). Catalysed by glyoxylate/succinic semialdehyde reductase: ghr (GEOBRER4_03330).
- Pyruvate <=> Oxaloacetate. ATP + Pyruvate + HCO3- <=> ADP + Orthophosphate + Oxaloacetate (R00344, EC 6.4.1.1). Catalysed by pyruvate carboxylase: pyc (GEOBRER4_02690).
- 2-Oxoglutarate + Acetyl-CoA <=> (R)-2-Hydroxybutane-1,2,4-tricarboxylate. Acetyl-CoA + H2O + 2-Oxoglutarate <=> (R)-2-Hydroxybutane-1,2,4-tricarboxylate + CoA (R00271, EC 2.3.3.14). Catalysed by homocitrate synthase NifV: nifV (GEOBRER4_11490).
- (2S)-Ethylmalonyl-CoA <=> (2R)-Ethylmalonyl-CoA (R09979, EC 5.1.99.1). Catalysed by methylmalonyl-CoA/ethylmalonyl-CoA epimerase: mceE.
- 2-Oxoglutarate <=> L-Glutamate. L-Glutamate + NADP+ + H2O <=> 2-Oxoglutarate + Ammonia + NADPH + H+ (R00248, EC 1.4.1.13, 1.4.1.4). Catalysed by glutamate dehydrogenase (NADP+): gdhA (GEOBRER4_01790); glutamate synthase (NADPH) small chain: nfnA (GEOBRER4_00200), gltD (GEOBRER4_13590).
- D-Ribose 5-phosphate <=> D-Ribulose 5-phosphate (R01056, EC 5.3.1.6). Catalysed by ribose 5-phosphate isomerase B: rpiB (GEOBRER4_11000).
- D-Xylulose 5-phosphate <=> D-Ribulose 5-phosphate. D-Ribulose 5-phosphate <=> D-Xylulose 5-phosphate (R01529, EC 5.1.3.1). Catalysed by ribulose-phosphate 3-epimerase: rpe (GEOBRER4_34470).
- 6-(Hydroxymethyl)-7,8-dihydropterin <=> 6-Hydroxymethyl-7,8-dihydropterin diphosphate. ATP + 6-(Hydroxymethyl)-7,8-dihydropterin <=> AMP + 6-Hydroxymethyl-7,8-dihydropterin diphosphate (R03503, EC 2.7.6.3). Catalysed by 2-amino-4-hydroxy-6-hydroxymethyldihydropteridine diphosphokinase: folK (GEOBRER4_06140).
- 6-(Hydroxymethyl)-7,8-dihydropterin <=> Dihydropteroate. 6-(Hydroxymethyl)-7,8-dihydropterin + 4-Aminobenzoate <=> Dihydropteroate + H2O (R03066, EC 2.5.1.15). Catalysed by dihydropteroate synthase: folP (GEOBRER4_16250).
- 6-Hydroxymethyl-7,8-dihydropterin diphosphate <=> Dihydropteroate. 6-Hydroxymethyl-7,8-dihydropterin diphosphate + 4-Aminobenzoate <=> Diphosphate + Dihydropteroate (R03067, EC 2.5.1.15). Catalysed by dihydropteroate synthase: folP.
- Dihydropteroate <=> Dihydrofolate. ATP + Dihydropteroate + L-Glutamate <=> ADP + Orthophosphate + Dihydrofolate (R02237, EC 6.3.2.12, 6.3.2.17). Catalysed by dihydrofolate synthase / folylpolyglutamate synthase: folC (GEOBRER4_08610).
- 5'-Methylthioadenosine <=> 5-Methylthio-D-ribose. 5'-Methylthioadenosine + H2O <=> Adenine + 5-Methylthio-D-ribose (R01401, EC 3.2.2.9). Catalysed by adenosylhomocysteine nucleosidase: GEOBRER4_32570.
- 5'-Methylthioadenosine <=> S-Methyl-5-thio-D-ribose 1-phosphate. 5'-Methylthioadenosine + Orthophosphate <=> Adenine + S-Methyl-5-thio-D-ribose 1-phosphate (R01402, EC 2.4.2.28). Catalysed by 5'-methylthioadenosine phosphorylase: mtnP (GEOBRER4_24970).
- S-Methyl-5-thio-D-ribose 1-phosphate <=> S-Methyl-5-thio-D-ribulose 1-phosphate (R04420, EC 5.3.1.23). Catalysed by methylthioribose-1-phosphate isomerase: mtnA (GEOBRER4_35490).
- trans-Anhydromevalonate 5-phosphate <=> Isopentenyl phosphate. trans-Anhydromevalonate 5-phosphate <=> Isopentenyl phosphate + CO2 (R12895, EC 4.1.1.126). Catalysed by flavin prenyltransferase: ubiX (GEOBRER4_02280).
- 5-Oxopentanoate <=> Glutarate. 5-Oxopentanoate + NAD+ + H2O <=> Glutarate + NADH + H+ (R02401, EC 1.2.1.20). Catalysed by succinate-semialdehyde dehydrogenase / glutarate-semialdehyde dehydrogenase: davD (GEOBRER4_28340).
- Hydroxypyruvate <=> D-Glycerate. D-Glycerate + NAD+ <=> Hydroxypyruvate + NADH + H+ (R01388, EC 1.1.1.29). Catalysed by glycerate dehydrogenase: hprA (GEOBRER4_25050).
- alpha-D-Glucose 6-phosphate <=> beta-D-Glucose 6-phosphate (R02739, EC 5.3.1.9). Catalysed by glucose-6-phosphate isomerase: pgi.
- Glycolate + Oxygen <=> Glyoxylate + Hydrogen peroxide (R00475, EC 1.1.3.15). Catalysed by glycolate dehydrogenase FAD-linked subunit: glcD-1 (GEOBRER4_05700), glcD-2 (GEOBRER4_12920); glycolate dehydrogenase iron-sulfur subunit: glcF-1 (GEOBRER4_05690), glcF-2 (GEOBRER4_12930).
- Hydroxypyruvate <=> D-Glycerate. D-Glycerate + NADP+ <=> Hydroxypyruvate + NADPH + H+ (R01392, EC 1.1.1.79). Catalysed by glyoxylate/succinic semialdehyde reductase: ghr.
- Uridine <=> alpha-D-Ribose 1-phosphate. Uridine + Orthophosphate <=> Uracil + alpha-D-Ribose 1-phosphate (R01876, EC 2.4.2.2). Catalysed by purine/pyrimidine-nucleoside phosphorylase: GEOBRER4_11300.
- Demethylmenaquinol <=> Menaquinol. Demethylmenaquinol + S-Adenosyl-L-methionine <=> Menaquinol + S-Adenosyl-L-homocysteine (R09736, EC 2.1.1.163). Catalysed by demethylmenaquinone methyltransferase / 2-methoxy-6-polyprenyl-1,4-benzoquinol methylase: ubiE (GEOBRER4_32430).
- 4-Hydroxy-3-polyprenylbenzoate <=> 2-Polyprenylphenol. 2-Polyprenylphenol + CO2 <=> 4-Hydroxy-3-polyprenylbenzoate (R04985, EC 4.1.1.98). Catalysed by flavin prenyltransferase: ubiX.
- 2-Methoxy-6-all-trans-polyprenyl-1,4-benzoquinol <=> 5-Methoxy-2-methyl-3-(all-trans-polyprenyl)benzene-1,4-diol. S-Adenosyl-L-methionine + 2-Methoxy-6-all-trans-polyprenyl-1,4-benzoquinol <=> S-Adenosyl-L-homocysteine + 5-Methoxy-2-methyl-3-(all-trans-polyprenyl)benzene-1,4-diol (R09737, EC 2.1.1.201). Catalysed by demethylmenaquinone methyltransferase / 2-methoxy-6-polyprenyl-1,4-benzoquinol methylase: ubiE.
- N-Succinyl-2-L-amino-6-oxoheptanedioate <=> N-Succinyl-LL-2,6-diaminoheptanedioate. N-Succinyl-LL-2,6-diaminoheptanedioate + 2-Oxoglutarate <=> N-Succinyl-2-L-amino-6-oxoheptanedioate + L-Glutamate (R04475, EC 2.6.1.17). Catalysed by acetylornithine/N-succinyldiaminopimelate aminotransferase: argD.
- Phenylacetic acid <=> Phenylacetyl-CoA. ATP + Phenylacetic acid + CoA <=> AMP + Diphosphate + Phenylacetyl-CoA (R02539, EC 6.2.1.30). Catalysed by phenylacetate-CoA ligase: paaK-1 (GEOBRER4_20390), paaK-2 (GEOBRER4_20470).
- (3S)-3-Hydroxyadipyl-CoA <=> 3-Oxoadipyl-CoA. (3S)-3-Hydroxyadipyl-CoA + NAD+ <=> 3-Oxoadipyl-CoA + NADH + H+ (R06941, EC 1.1.1.157). Catalysed by 3-hydroxybutyryl-CoA dehydrogenase: hbdA (GEOBRER4_29620).
- Coproporphyrin III <=> Fe-coproporphyrin III. Fe-coproporphyrin III + 2 H+ <=> Coproporphyrin III + Fe2+ (R11329, EC 4.99.1.9). Catalysed by protoporphyrin/coproporphyrin ferrochelatase: hemH.
- (Z)-But-2-ene-1,2,3-tricarboxylate <=> (2S,3R)-3-Hydroxybutane-1,2,3-tricarboxylate. (2S,3R)-3-Hydroxybutane-1,2,3-tricarboxylate <=> (Z)-But-2-ene-1,2,3-tricarboxylate + H2O (R04425, EC 4.2.1.99). Catalysed by aconitate hydratase 2 / 2-methylisocitrate dehydratase: acnB; aconitate hydratase A / 2-methylisocitrate dehydratase: acnA.
- L-Leucine <=> 4-Methyl-2-oxopentanoate. L-Leucine + 2-Oxoglutarate <=> 4-Methyl-2-oxopentanoate + L-Glutamate (R01090, EC 2.6.1.42). Catalysed by branched-chain amino acid aminotransferase: ilvE.
- D-Fructose 6-phosphate <=> D-Mannose 6-phosphate. D-Mannose 6-phosphate <=> D-Fructose 6-phosphate (R00772, EC 5.3.1.8). Catalysed by mannose-6-phosphate isomerase: GEOBRER4_08650.
- Coenzyme M 7-mercaptoheptanoylthreonine-phosphate heterodisulfide <=> Coenzyme B + Coenzyme M. Coenzyme B + Coenzyme M + 2 Oxidized ferredoxin <=> Coenzyme M 7-mercaptoheptanoylthreonine-phosphate heterodisulfide + 2 Reduced ferredoxin + 2 H+ (R11931, EC 1.8.7.3). Catalysed by heterodisulfide reductase subunit B2: hdrB (GEOBRER4_00290); heterodisulfide reductase subunit C2: hdrC (GEOBRER4_00300).
- Coenzyme M 7-mercaptoheptanoylthreonine-phosphate heterodisulfide <=> Coenzyme B + Coenzyme M. Coenzyme B + Coenzyme M + 2 Coenzyme F420 + 2 Reduced ferredoxin + 2 H+ <=> Coenzyme M 7-mercaptoheptanoylthreonine-phosphate heterodisulfide + 2 Reduced coenzyme F420 + 2 Oxidized ferredoxin (R11928, EC 1.8.98.4). Catalysed by heterodisulfide reductase subunit B2: hdrB; heterodisulfide reductase subunit C2: hdrC.
- Coenzyme M 7-mercaptoheptanoylthreonine-phosphate heterodisulfide <=> Coenzyme B + Coenzyme M. Coenzyme B + Coenzyme M + 2 Reduced ferredoxin + 2 H+ <=> Coenzyme M 7-mercaptoheptanoylthreonine-phosphate heterodisulfide + 2 Oxidized ferredoxin + 2 Hydrogen (R11943, EC 1.8.98.5). Catalysed by heterodisulfide reductase subunit B2: hdrB; heterodisulfide reductase subunit C2: hdrC; F420-non-reducing hydrogenase small subunit: GEOBRER4_05350, mvhS (GEOBRER4_37770).
- Coenzyme M 7-mercaptoheptanoylthreonine-phosphate heterodisulfide <=> Coenzyme B + Coenzyme M. Coenzyme B + Coenzyme M + 2 Reduced ferredoxin + 2 CO2 + 2 H+ <=> Coenzyme M 7-mercaptoheptanoylthreonine-phosphate heterodisulfide + 2 Oxidized ferredoxin + 2 Formate (R11944, EC 1.8.98.6). Catalysed by heterodisulfide reductase subunit B2: hdrB; heterodisulfide reductase subunit C2: hdrC.
- N-Acetyl-L-citrulline <=> L-Citrulline. N-Acetyl-L-citrulline + H2O <=> Acetate + L-Citrulline (R09107, EC 3.5.1.16). Catalysed by acetylornithine deacetylase: argE.
- Indoleglycerol phosphate <=> Indole. Indoleglycerol phosphate <=> Indole + D-Glyceraldehyde 3-phosphate (R02340, EC 4.2.1.20). Catalysed by tryptophan synthase alpha chain: trpA; tryptophan synthase beta chain: trpB_1; tryptophan synthase beta chain: trpB_2.
- Nitrogen <=> Ammonia. 16 ATP + Nitrogen + 8 Reduced ferredoxin + 8 H+ + 16 H2O <=> 16 Orthophosphate + 16 ADP + 8 Oxidized ferredoxin + 2 Ammonia + Hydrogen (R05185, EC 1.18.6.1). Catalysed by nitrogenase iron protein NifH: GEOBRER4_24460; nitrogenase molybdenum-iron protein beta chain: nifK (GEOBRER4_11430), GEOBRER4_24320.
- Acetate <=> Acetyl-CoA. ATP + Acetate + CoA <=> AMP + Diphosphate + Acetyl-CoA (R00235, EC 6.2.1.1). Catalysed by acetyl-CoA synthetase: acsA_1 (GEOBRER4_04180), acsA_2 (GEOBRER4_23790).
- D-Glucose 1-phosphate <=> UDP-glucose. UTP + D-Glucose 1-phosphate <=> Diphosphate + UDP-glucose (R00289, EC 2.7.7.9). Catalysed by UTP--glucose-1-phosphate uridylyltransferase: galU (GEOBRER4_26470).
- CO2 <=> Formate. Formate + NADP+ <=> CO2 + NADPH + H+ (R00134, EC 1.17.1.10). Catalysed by formate dehydrogenase (NADP+) alpha subunit: sfrA (GEOBRER4_06670); formate dehydrogenase (NADP+) beta subunit: GEOBRER4_30170.
- 5,10-Methylenetetrahydrofolate <=> 5-Methyltetrahydrofolate. 5-Methyltetrahydrofolate + NAD+ <=> 5,10-Methylenetetrahydrofolate + NADH + H+ (R07168, EC 1.5.1.54). Catalysed by methylenetetrahydrofolate reductase (NADH): metF (GEOBRER4_09150); methionine synthase / methylenetetrahydrofolate reductase (NADH): metF-2.
- O-Phospho-4-hydroxy-L-threonine <=> 2-Amino-3-oxo-4-phosphonooxybutyrate. O-Phospho-4-hydroxy-L-threonine + NAD+ <=> 2-Amino-3-oxo-4-phosphonooxybutyrate + NADH + H+ (R05681, EC 1.1.1.262). Catalysed by 4-hydroxythreonine-4-phosphate dehydrogenase: pdxA (GEOBRER4_00700).
- 2-Amino-3-oxo-4-phosphonooxybutyrate <=> 3-Amino-2-oxopropyl phosphate. 2-Amino-3-oxo-4-phosphonooxybutyrate <=> 3-Amino-2-oxopropyl phosphate + CO2 (R07406, EC 1.1.1.262). Catalysed by 4-hydroxythreonine-4-phosphate dehydrogenase: pdxA.
- 3-Amino-2-oxopropyl phosphate <=> Pyridoxine phosphate. 3-Amino-2-oxopropyl phosphate + 1-Deoxy-D-xylulose 5-phosphate <=> Pyridoxine phosphate + Orthophosphate + 2 H2O (R05838, EC 2.6.99.2). Catalysed by pyridoxine 5-phosphate synthase: pdxJ (GEOBRER4_16290).
- IMP <=> Inosine. IMP + H2O <=> Inosine + Orthophosphate (R01126, EC 3.1.3.5). Catalysed by 5'/3'-nucleotidase: surE.
- AMP <=> Adenosine. AMP + H2O <=> Adenosine + Orthophosphate (R00183, EC 3.1.3.5). Catalysed by 5'/3'-nucleotidase: surE.
- Inosine <=> Hypoxanthine. Inosine + Orthophosphate <=> Hypoxanthine + alpha-D-Ribose 1-phosphate (R01863, EC 2.4.2.1). Catalysed by purine/pyrimidine-nucleoside phosphorylase: GEOBRER4_11300.
- Thiamin monophosphate <=> Thiamine. Thiamin monophosphate + H2O <=> Thiamine + Orthophosphate (R02135, EC 3.1.3.100). Catalysed by ribosome biogenesis GTPase / thiamine phosphate phosphatase: rsgA_1 (GEOBRER4_10570), rsgA_2 (GEOBRER4_14350).
- L-Threonine <=> 2-Oxobutanoate. L-Threonine <=> 2-Oxobutanoate + Ammonia (R00996, EC 4.3.1.19). Catalysed by threonine dehydratase: tdcB (GEOBRER4_35750).
- S-Adenosyl-L-homocysteine <=> S-Ribosyl-L-homocysteine. S-Adenosyl-L-homocysteine + H2O <=> S-Ribosyl-L-homocysteine + Adenine (R00194, EC 3.2.2.9). Catalysed by adenosylhomocysteine nucleosidase: GEOBRER4_32570.
- 7,8-Dihydroneopterin 3'-triphosphate <=> 6-Pyruvoyltetrahydropterin. 7,8-Dihydroneopterin 3'-triphosphate <=> 6-Pyruvoyltetrahydropterin + Triphosphate (R04286, EC 4.2.3.12). Catalysed by 6-pyruvoyltetrahydropterin/6-carboxytetrahydropterin synthase: queD.
- Ammonia <=> L-Glutamine. ATP + L-Glutamate + Ammonia <=> ADP + Orthophosphate + L-Glutamine (R00253, EC 6.3.1.2). Catalysed by glutamine synthetase: GEOBRER4_11240, glnA (GEOBRER4_11260).
- Pseudaminic acid <=> CMP-pseudaminic acid. Pseudaminic acid + CTP <=> CMP-pseudaminic acid + Diphosphate (R09843, EC 2.7.7.81). Catalysed by pseudaminic acid cytidylyltransferase: rkpN (GEOBRER4_36330).
- (2R)-3-Sulfolactate <=> 3-Sulfopyruvate. (2R)-3-Sulfolactate + NAD+ <=> 3-Sulfopyruvate + NADH + H+ (R07136, EC 1.1.1.37). Catalysed by malate dehydrogenase: mdh.
- Propanoyl-CoA <=> Propenoyl-CoA. Electron-transferring flavoprotein + Propanoyl-CoA <=> Reduced electron-transferring flavoprotein + Propenoyl-CoA (R04432, EC 1.3.8.1). Catalysed by butyryl-CoA dehydrogenase: bcd.
- O-Phospho-L-homoserine <=> L-Threonine. O-Phospho-L-homoserine + H2O <=> L-Threonine + Orthophosphate (R01466, EC 4.2.3.1). Catalysed by threonine synthase: thrC (GEOBRER4_28270).
- Dimethylamine <=> 2-(Methylthio)ethanesulfonate. Dimethylamine + Coenzyme M <=> 2-(Methylthio)ethanesulfonate + Methylamine (R09999, EC 2.1.1.247, 2.1.1.249). Catalysed by dimethylamine corrinoid protein: mtbC (GEOBRER4_24310).
- dTDP-3,4-dioxo-2,6-dideoxy-D-glucose <=> dTDP-3-amino-2,3,6-trideoxy-4-keto-D-glucose. dTDP-3,4-dioxo-2,6-dideoxy-D-glucose + L-Glutamate <=> dTDP-3-amino-2,3,6-trideoxy-4-keto-D-glucose + 2-Oxoglutarate (R06631, EC 2.6.1.-). Catalysed by dTDP-3-amino-2,3,6-trideoxy-4-keto-D-glucose/dTDP-3-amino-3,4,6-trideoxy-alpha-D-glucose/dTDP-2,6-dideoxy-D-kanosamine transaminase: GEOBRER4_09100.
- L-Serine <=> Pyruvate. L-Serine <=> Pyruvate + Ammonia (R00220, EC 4.3.1.19). Catalysed by threonine dehydratase: tdcB.
